MegaModel for ASV00081 from 2 GCFs (ModelSEED/ProjectNotebooks): Nucleotide Salvage Pathway
Organism: an organism or community that the file does not name
43 reactions and 20 genes.
The model file names no subsystems; reactions are grouped by the subsystem or pathway that their identifiers have in BiGG, VMH, KEGG or MetaCyc, so a group may be only a fragment of its pathway.

- AMP + ATP <=> 2 ADP in the cytosol. Adenylate Kinase (EC 2.7.4.3), encoded by 1120974.3.2832_17.peg.
- ADPribose + H2O => alpha-D-Ribose 5-phosphate + AMP + 2 H+ in the cytosol. ADPribose Diphosphatase (EC 3.6.1.13), encoded by g.29550.CDS.3137.
- ATP + CMP <=> CDP + ADP in the cytosol. Cytidylate Kinase (CMP) (EC 2.7.4.14, 2.7.4.25), encoded by g.29550.CDS.56 or g.29550.CDS.3189.
- dCMP + ATP <=> dCDP + ADP in the cytosol. Cytidylate Kinase (dCMP) (EC 2.7.4.13, 2.7.4.14, 2.7.4.25), encoded by g.29550.CDS.3189 or g.29550.CDS.56.
- dGMP + ATP <=> dGDP + ADP in the cytosol. Deoxyguanylate Kinase (dGMP:ATP) (EC 2.7.4.12, 2.7.4.13, 2.7.4.8), encoded by g.29550.CDS.1730 or g.29550.CDS.1730.
- Nicotinate D-ribonucleotide + ATP + H+ => Deamino-NAD+ + Diphosphate in the cytosol. Nicotinate-Nucleotide Adenylyltransferase (EC 2.7.7.1, 2.7.7.18), encoded by 1120974.3.1760_4.peg.
- H2O + Xanthosine 5-phosphate => xanthosine + phosphate in the cytosol. 5-Nucleotidase (XMP) (EC 3.1.3.5), encoded by g.29550.CDS.1307.
- phosphate + xanthosine <=> Xanthine + alpha-D-Ribose 1-phosphate in the cytosol. Purine-Nucleoside Phosphorylase (Xanthosine) (EC 2.4.2.-, 2.4.2.1), encoded by g.29550.CDS.1236 or g.29550.CDS.2572.
- Adenosine + phosphate <=> Adenine + alpha-D-Ribose 1-phosphate in the cytosol. Purine-Nucleoside Phosphorylase (Adenosine) (EC 2.4.2.1), encoded by g.29550.CDS.2572 or g.29550.CDS.1236.
- 2-deoxyadenosine + phosphate <=> 2-Deoxy-D-ribose 1-phosphate + Adenine in the cytosol. Purine-Nucleoside Phosphorylase (Deoxyadenosine) (EC 2.4.2.1), encoded by g.29550.CDS.2572 or g.29550.CDS.1236.
- Deoxyuridine + phosphate <=> 2-Deoxy-D-ribose 1-phosphate + uracil in the cytosol. Deoxyuridine Phosphorylase (EC 2.4.2.1, 2.4.2.2, 2.4.2.3, 2.4.2.4), encoded by g.29550.CDS.1236 or g.29550.CDS.2572.
- Deoxyguanosine + phosphate <=> 2-Deoxy-D-ribose 1-phosphate + Guanine in the cytosol. Purine-Nucleoside Phosphorylase (Deoxyguanosine) (EC 2.4.2.1, 2.4.2.4), encoded by g.29550.CDS.1236 or g.29550.CDS.2572.
- Deoxyinosine + phosphate <=> 2-Deoxy-D-ribose 1-phosphate + Hypoxanthine in the cytosol. Purine-Nucleoside Phosphorylase (Deoxyinosine) (EC 2.4.2.1, 2.4.2.4), encoded by g.29550.CDS.2572 or g.29550.CDS.1236.
- Hypoxanthine + 5-Phospho-alpha-D-ribose 1-diphosphate => IMP + Diphosphate in the cytosol. Hypoxanthine Phosphoribosyltransferase (Hypoxanthine) (EC 2.4.2.8), encoded by g.29550.CDS.3285.
- H2O + IMP => Inosine + phosphate in the cytosol. 5-Nucleotidase (IMP) (EC 3.1.3.5, 3.1.3.99), encoded by g.29550.CDS.1307.
- Inosine + phosphate <=> Hypoxanthine + alpha-D-Ribose 1-phosphate in the cytosol. Purine-Nucleoside Phosphorylase (Inosine) (EC 2.4.2.1, 2.4.2.15), encoded by g.29550.CDS.1236 or g.29550.CDS.2572.
- Guanosine + phosphate <=> Guanine + alpha-D-Ribose 1-phosphate in the cytosol. Purine-Nucleoside Phosphorylase (Guanosine) (EC 2.4.2.1, 2.4.2.15), encoded by g.29550.CDS.1236 or g.29550.CDS.2572.
- Guanine + 5-Phospho-alpha-D-ribose 1-diphosphate => GMP + Diphosphate in the cytosol. Guanine Phosphoribosyltransferase (EC 2.4.2.22, 2.4.2.7, 2.4.2.8), encoded by g.29550.CDS.3285.
- ATP + GMP <=> ADP + GDP in the cytosol. Guanylate Kinase (GMP:ATP) (EC 2.7.4.8), encoded by g.29550.CDS.1730 or g.29550.CDS.1730.
- GMP + H2O => Guanosine + phosphate in the cytosol. 5-Nucleotidase (GMP) (EC 3.1.3.5), encoded by g.29550.CDS.1307.
- 5-Phospho-alpha-D-ribose 1-diphosphate + uracil => Diphosphate + UMP in the cytosol. uracil phosphoribosyltransferase (EC 2.4.2.9), encoded by unknown gene and g.29550.CDS.21.
- H2O + UMP => phosphate + Uridine in the cytosol. 5-Nucleotidase (UMP) (EC 3.1.3.5), encoded by g.29550.CDS.1307.
- ATP + Uridine => ADP + H+ + UMP in the cytosol. Uridine Kinase (ATP:Uridine) (EC 2.7.1.213, 2.7.1.48), encoded by g.29550.CDS.1827 or g.29550.CDS.1416.
- GTP + Uridine => GDP + H+ + UMP in the cytosol. uridine kinase (GTP:Uridine) (EC 2.7.1.48), encoded by g.29550.CDS.1827 or g.29550.CDS.1416.
- dCMP + H2O => Deoxycytidine + phosphate in the cytosol. 5-Nucleotidase (dCMP) (EC 3.1.3.5, 3.1.3.89), encoded by g.29550.CDS.1307.
- Deoxycytidine + H2O + H+ => Deoxyuridine + Ammonium in the cytosol. Deoxycytidine Deaminase (EC 3.5.4.5), encoded by g.29550.CDS.1933 or g.29550.CDS.2856.
- ATP + Deoxyuridine => dUMP + ADP + H+ in the cytosol. Deoxyuridine Kinase (ATP:Deoxyuridine) (EC 2.7.1.145, 2.7.1.21), encoded by g.29550.CDS.1953.
- dUMP + H2O => Deoxyuridine + phosphate in the cytosol. 5-Nucleotidase (dUMP) (EC 3.1.3.5, 3.1.3.89), encoded by g.29550.CDS.1307 or g.29550.CDS.1924.
- dUMP + 5,10-Methylenetetrahydrofolate => 7,8-Dihydrofolate + dTMP in the cytosol. Thymidylate Synthase (EC 2.1.1.45), encoded by 1120974.3.1103_20.peg.
- dTMP + ATP => dTDP + ADP in the cytosol. DTMP Kinase (EC 2.7.4.12, 2.7.4.13, 2.7.4.9), encoded by g.29550.CDS.2748.
- dTMP + H2O => Thymidine + phosphate in the cytosol. 5-Nucleotidase (dTMP) (EC 3.1.3.35, 3.1.3.5, 3.1.3.89), encoded by g.29550.CDS.1307.
- ATP + Thymidine => ADP + dTMP + H+ in the cytosol. Thymidine Kinase (ATP:Thymidine) (EC 2.7.1.145, 2.7.1.21), encoded by g.29550.CDS.1953.
- CMP + H2O => Cytidine + phosphate in the cytosol. 5-Nucleotidase (CMP) (EC 3.1.3.5, 3.1.3.91), encoded by g.29550.CDS.1307.
- Cytidine + H2O + H+ => Uridine + Ammonium in the cytosol. Cytidine Deaminase (EC 3.5.4.5), encoded by g.29550.CDS.1933 or g.29550.CDS.2856.
- ATP + Cytidine => ADP + CMP + H+ in the cytosol. ATPcytidine 5-Phosphotransferase (EC 2.7.1.213, 2.7.1.48), encoded by g.29550.CDS.1827 or g.29550.CDS.1416.
- Cytidine + GTP => CMP + GDP + H+ in the cytosol. cytidine kinase (GTP) (EC 2.7.1.213, 2.7.1.48), encoded by g.29550.CDS.1827 or g.29550.CDS.1416.
- dAMP(2-) + H2O => 2-deoxyadenosine + phosphate in the cytosol. 5-Nucleotidase (dAMP) (EC 3.1.3.5, 3.1.3.89), encoded by g.29550.CDS.1307.
- AMP + H2O => Adenosine + phosphate in the cytosol. 5-Nucleotidase (AMP) (EC 3.1.3.5), encoded by g.29550.CDS.1307.
- dGMP + H2O => Deoxyguanosine + phosphate in the cytosol. 5-Nucleotidase (dGMP) (EC 3.1.3.5, 3.1.3.89), encoded by g.29550.CDS.1307.
- ATP + Reduced thioredoxin => dATP + H2O + Oxidized thioredoxin in the cytosol. ribonucleoside-triphosphate reductase (ATP) (EC 1.17.4.2), encoded by g.29550.CDS.2204.
- GTP + Reduced thioredoxin => dGTP + H2O + Oxidized thioredoxin in the cytosol. ribonucleoside-triphosphate reductase (GTP) (EC 1.17.4.2), encoded by g.29550.CDS.2204.
- CTP + Reduced thioredoxin => dCTP + H2O + Oxidized thioredoxin in the cytosol. ribonucleoside-triphosphate reductase (CTP) (EC 1.17.4.2), encoded by g.29550.CDS.2204.
- Reduced thioredoxin + UTP => dUTP + H2O + Oxidized thioredoxin in the cytosol. ribonucleoside-triphosphate reductase (UTP) (EC 1.17.4.2), encoded by g.29550.CDS.2204.